AGORA2 Staphylococcus aureus subsp aureus VH60: Nucleotide interconversion
Organism: Staphylococcus aureus subsp aureus VH60
67 reactions and 30 genes.

- 2,3-cyclic UMP(1-) + H2O => 3-UMP(2-) + H+ in the cytosol. 2,3-Cyclic UMP 3-nucleotidohydrolase (EC 3.1.4.16), encoded by B705_RS0104875 or B705_RS0109335.
- 2,3-Cyclic CMP + H2O => 3-cmp + H+ in the cytosol. 2,3-Cyclic CMP 3-nucleotidohydrolase (EC 3.1.4.16), encoded by B705_RS0104875 or B705_RS0109335.
- 2,3-Cyclic AMP + H2O => 3-AMP(2-) + H+ in the cytosol. 2,3-Cyclic AMP 3-nucleotidohydrolase (EC 3.1.4.16), encoded by B705_RS0104875 or B705_RS0109335.
- 2,3-Cyclic GMP + H2O => 3-GMP + H+ in the cytosol. 2,3-Cyclic GMP 3-nucleotidohydrolase (EC 3.1.4.16), encoded by B705_RS0109335 or B705_RS0104875.
- AMP + ATP <=> 2 ADP in the cytosol. Adenylate Kinase (EC 2.7.4.3), encoded by 1226740.3.456_17.peg.
- AMP + triphosphate(5-) <=> ADP + Diphosphate in the cytosol. adenylate kinase (Inorganic triphosphate) (EC 2.7.4.3), encoded by B705_RS0102555.
- AMP + GTP <=> ADP + GDP in the cytosol. Adentylate Kinase (GTP) (EC 2.7.4.10, 2.7.4.4), encoded by 1226740.3.456_17.peg.
- ATP => 3,5-cyclic AMP(1-) + Diphosphate in the cytosol. Adenylate Cyclase (EC 4.6.1.1), encoded by B705_RS0104775 or B705_RS0104775.
- ADPribose + H2O => AMP + 2 H+ + alpha-D-Ribose 5-phosphate in the cytosol. ADPribose Diphosphatase (EC 3.6.1.13), encoded by B705_RS0110460.
- H2O + adenosine 3,5-bismonophosphate(4-) => AMP + phosphate in the cytosol. 3, 5-Bisphosphate Nucleotidase (EC 3.1.3.7, 3.1.3.97), no gene assigned.
- ATP + Cytidine => ADP + CMP + H+ in the cytosol. ATPcytidine 5-Phosphotransferase (EC 2.7.1.213, 2.7.1.48), encoded by B705_RS0111045.
- Cytidine + GTP => CMP + GDP + H+ in the cytosol. cytidine kinase (GTP) (EC 2.7.1.213, 2.7.1.48), encoded by B705_RS0111045.
- ATP + CMP <=> ADP + CDP in the cytosol. Cytidylate Kinase (CMP) (EC 2.7.4.14, 2.7.4.25), encoded by B705_RS0109970.
- AMP + CTP <=> ADP + CDP in the cytosol. adenylate kinase (CTP), encoded by 1226740.3.456_17.peg.
- ATP + CDP <=> ADP + CTP in the cytosol. Nucleoside-Diphosphate Kinase (ATP:CDP) (EC 2.7.4.6), encoded by B705_RS0109920.
- CTP + Reduced thioredoxin => dCTP + H2O + Oxidized thioredoxin in the cytosol. ribonucleoside-triphosphate reductase (CTP) (EC 1.17.4.2), encoded by B705_RS0100635.
- AMP + dCTP <=> ADP + dCDP in the cytosol. adenylate kinase (dCTP), encoded by 1226740.3.456_17.peg.
- ATP + dCMP <=> ADP + dCDP in the cytosol. Cytidylate Kinase (dCMP) (EC 2.7.4.13, 2.7.4.14, 2.7.4.25), encoded by B705_RS0109970.
- ATP + dCDP <=> ADP + dCTP in the cytosol. Nucleoside-Diphosphate Kinase (ATP:dCDP) (EC 2.7.4.6), encoded by B705_RS0109920.
- CDP + Reduced thioredoxin => dCDP + H2O + Oxidized thioredoxin in the cytosol. Ribonucleoside-Diphosphate Reductase (CDP) (EC 1.17.4.1), encoded by B705_RS0101190 and B705_RS0101185 and B705_RS0101180.
- ATP + Deoxyuridine => ADP + dUMP + H+ in the cytosol. Deoxyuridine Kinase (ATP:Deoxyuridine) (EC 2.7.1.145, 2.7.1.21), encoded by B705_RS0103415.
- dUMP + 5,10-Methylenetetrahydrofolate => 7,8-Dihydrofolate + dTMP in the cytosol. Thymidylate Synthase (EC 2.1.1.45), encoded by 1226740.3.701_20.peg.
- ATP + dTMP => ADP + dTDP in the cytosol. DTMP Kinase (EC 2.7.4.12, 2.7.4.13, 2.7.4.9), encoded by B705_RS0112555.
- AMP + dTTP <=> ADP + dTDP in the cytosol. adenylate kinase (dTTP), encoded by 1226740.3.456_17.peg.
- ATP + dTDP <=> ADP + dTTP in the cytosol. Nucleoside-Diphosphate Kinase (ATP:dTDP) (EC 2.7.4.6), encoded by B705_RS0109920.
- Deoxyuridine + phosphate <=> 2-Deoxy-D-ribose 1-phosphate + uracil in the cytosol. Deoxyuridine Phosphorylase (EC 2.4.2.1, 2.4.2.2, 2.4.2.3, 2.4.2.4), encoded by (B705_RS0103525 or B705_RS0109380) or B705_RS0103505.
- H2O + Inosine => Hypoxanthine + D-ribose in the cytosol. Inosine hydrolase (EC 3.2.2.8), encoded by B705_RS0108850.
- ATP + GDP <=> ADP + GTP in the cytosol. Nucleoside-Diphosphate Kinase (ATP:GDP) (EC 2.7.4.6), encoded by B705_RS0109920.
- ATP + UDP <=> ADP + UTP in the cytosol. Nucleoside-Diphosphate Kinase (ATP:UDP) (EC 2.7.4.6), encoded by 1226740.3.1811_16.peg.
- ATP + Ammonium + UTP => ADP + CTP + 2 H+ + phosphate in the cytosol. CTP Synthase (NH3) (EC 6.3.4.2), encoded by B705_RS0103455.
- Cytidine + UTP => CMP + H+ + UDP in the cytosol. UTPcytidine 5-phosphotransferase (EC 2.7.1.48), encoded by B705_RS0111045.
- Reduced thioredoxin + UTP => dUTP + H2O + Oxidized thioredoxin in the cytosol. ribonucleoside-triphosphate reductase (UTP) (EC 1.17.4.2), encoded by B705_RS0100635.
- AMP + dUTP <=> ADP + dUDP in the cytosol. adenylate kinase (dUTP), encoded by 1226740.3.456_17.peg.
- ATP + dUDP <=> ADP + dUTP in the cytosol. Nucleoside-Diphosphate Kinase (ATP:dUDP) (EC 2.7.4.6), encoded by B705_RS0109920.
- AMP + UTP <=> ADP + UDP in the cytosol. Uridine triphosphate:AMP phosphotransferase (EC 2.7.4.10), encoded by 1226740.3.456_17.peg.
- AMP + H2O => Adenosine + phosphate in the cytosol. 5-Nucleotidase (AMP) (EC 3.1.3.5), encoded by B705_RS0107805.
- Adenosine + phosphate <=> Adenine + alpha-D-Ribose 1-phosphate in the cytosol. Purine-Nucleoside Phosphorylase (Adenosine) (EC 2.4.2.1), encoded by B705_RS0109380 or B705_RS0103525.
- phosphate + xanthosine <=> alpha-D-Ribose 1-phosphate + Xanthine in the cytosol. Purine-Nucleoside Phosphorylase (Xanthosine) (EC 2.4.2.-, 2.4.2.1), encoded by B705_RS0103525 or B705_RS0109380.
- ADP + Reduced thioredoxin => dADP + H2O + Oxidized thioredoxin in the cytosol. Ribonucleoside-Diphosphate Reductase (ADP) (EC 1.17.4.1), encoded by B705_RS0101190 and B705_RS0101185 and B705_RS0101180.
- AMP + dATP <=> ADP + dADP in the cytosol. adenylate kinase (dATP), encoded by 1226740.3.456_17.peg.
- dATP + GMP <=> dADP + GDP in the cytosol. guanylate kinase (GMPdATP) (EC 2.7.4.8), encoded by B705_RS0112820.
- ATP + dADP <=> ADP + dATP in the cytosol. Nucleoside-Diphosphate Kinase (ATP:dADP) (EC 2.7.4.6), encoded by B705_RS0109920.
- ATP + dAMP(2-) <=> ADP + dADP in the cytosol. ATP:AMP Phosphotransferase Ec:2.7.4.11, encoded by B705_RS0102555.
- GDP + Reduced thioredoxin => dGDP + H2O + Oxidized thioredoxin in the cytosol. Ribonucleoside-Diphosphate Reductase (GDP) (EC 1.17.4.1), encoded by B705_RS0101185 and B705_RS0101190 and B705_RS0101180.
- AMP + dGTP <=> ADP + dGDP in the cytosol. adenylate kinase (dGTP), encoded by 1226740.3.456_17.peg.
- ATP + dGMP <=> ADP + dGDP in the cytosol. Deoxyguanylate Kinase (dGMP:ATP) (EC 2.7.4.12, 2.7.4.13, 2.7.4.8), encoded by B705_RS0112820.
- ATP + dGDP <=> ADP + dGTP in the cytosol. Nucleoside-Diphosphate Kinase (ATP:dGDP) (EC 2.7.4.6), encoded by B705_RS0109920.
- Reduced thioredoxin + UDP => dUDP + H2O + Oxidized thioredoxin in the cytosol. Ribonucleoside-Diphosphate Reductase (UDP) (EC 1.17.4.1), encoded by B705_RS0101180 and B705_RS0101185 and B705_RS0101190.
- ATP + Reduced thioredoxin => dATP + H2O + Oxidized thioredoxin in the cytosol. ribonucleoside-triphosphate reductase (ATP) (EC 1.17.4.2), encoded by B705_RS0100635.
- GTP + Reduced thioredoxin => dGTP + H2O + Oxidized thioredoxin in the cytosol. ribonucleoside-triphosphate reductase (GTP) (EC 1.17.4.2), encoded by B705_RS0100635.
- ATP + Thymidine => ADP + dTMP + H+ in the cytosol. Thymidine Kinase (ATP:Thymidine) (EC 2.7.1.145, 2.7.1.21), encoded by B705_RS0103415.
- ATP + UMP => ADP + UDP in the cytosol. uridylate kinase (UMP) (EC 2.7.4.22), no gene assigned.
- L-aspartate + GTP + IMP => N6-(1,2-Dicarboxyethyl)-AMP + GDP + 2 H+ + phosphate in the cytosol. Adenylosuccinate Synthase (EC 6.3.4.4), encoded by 1226740.3.1421.peg.
- Cytidine + ITP(3-) => CMP + H+ + IDP(3-) in the cytosol. ITPcytidine 5-phosphotransferase (EC 2.7.4.14), encoded by B705_RS0109970.
- ATP + IDP(3-) <=> ADP + ITP(3-) in the cytosol. Nucleoside-Diphosphate Kinase (ATP:IDP) (EC 2.7.4.6), encoded by B705_RS0109920.
- ATP + 2-deoxyadenosine => ADP + dAMP(2-) + H+ in the cytosol. Deoxyadenosine Kinase (EC 2.7.1.145, 2.7.1.74, 2.7.1.76), encoded by (B705_RS0111885 or B705_RS0111880) and (B705_RS0111880 or B705_RS0111885).
- dAMP(2-) + H2O => 2-deoxyadenosine + phosphate in the cytosol. 5-Nucleotidase (dAMP) (EC 3.1.3.5, 3.1.3.89), encoded by B705_RS0107805.
- ATP + GMP <=> ADP + GDP in the cytosol. Guanylate Kinase (GMP:ATP) (EC 2.7.4.8), encoded by B705_RS0112820.
- GMP + 2 H+ + NADPH => IMP + NADP+ + Ammonium in the cytosol. GMP Reductase (EC 1.7.1.7), encoded by 1226740.3.2469.peg.
- H2O + IMP + NAD+ => H+ + NADH + Xanthosine 5-phosphate in the cytosol. IMP Dehydrogenase (EC 1.1.1.205), encoded by 1226740.3.1131_21.peg.
- ATP + L-glutamine + H2O + Xanthosine 5-phosphate => AMP + L-glutamate + GMP + 2 H+ + Diphosphate in the cytosol. GMP Synthase (EC 6.3.5.2), encoded by 1226740.3.1130_17.peg.
- GMP + H2O => Guanosine + phosphate in the cytosol. 5-Nucleotidase (GMP) (EC 3.1.3.5), encoded by B705_RS0107805.
- Guanosine + H2O => Guanine + D-ribose in the cytosol. Guanosine ribohydrolase (EC 3.2.2.1), encoded by B705_RS0108850.
- H2O + Xanthosine 5-phosphate => phosphate + xanthosine in the cytosol. 5-Nucleotidase (XMP) (EC 3.1.3.5), encoded by B705_RS0107805.
- H2O + xanthosine => D-ribose + Xanthine in the cytosol. Xanthosine hydrolase (EC 3.2.2.8), encoded by B705_RS0108850.
- dGMP + H2O => Deoxyguanosine + phosphate in the cytosol. 5-Nucleotidase (dGMP) (EC 3.1.3.5, 3.1.3.89), encoded by B705_RS0107805.
- ATP + Deoxyguanosine => ADP + dGMP + H+ in the cytosol. ATP:Deoxyguanosine 5-Phosphotransferase (EC 2.7.1.113), encoded by (B705_RS0111885 or B705_RS0111880) and (B705_RS0111880 or B705_RS0111885).

Genes: B705_RS0104875, B705_RS0109335, 1226740.3.456_17.peg, B705_RS0102555, B705_RS0104775, B705_RS0110460, 1226740.3.1421.peg, B705_RS0103455, B705_RS0111045, B705_RS0109970, B705_RS0111885, B705_RS0111880, B705_RS0112820, B705_RS0112555, B705_RS0103415, B705_RS0103525, B705_RS0109380, B705_RS0103505, 1226740.3.2469.peg, 1226740.3.1130_17.peg, B705_RS0108850, 1226740.3.1131_21.peg, B705_RS0109920, 1226740.3.1811_16.peg, B705_RS0107805, B705_RS0101190, B705_RS0101185, B705_RS0101180, B705_RS0100635, 1226740.3.701_20.peg